Group IIE secretory phospholipase A2 (gene PLA2G2E, UniProt Q9NZK7, HMDBP00065, locus 1p36.13); also called GIIE sPLA2, Phosphatidylcholine 2-acylhydrolase 2E, sPLA2-IIE (part 2 of 11)

Organism: Homo sapiens

Associated metabolites
PC(22:1(13Z)/P-16:0); PC(22:1(13Z)/P-18:0); PC(22:1(13Z)/P-18:1(11Z)); PC(22:1(13Z)/P-18:1(9Z)); PC(22:2(13Z,16Z)/14:0); PC(22:2(13Z,16Z)/14:1(9Z)); PC(22:2(13Z,16Z)/15:0); PC(22:2(13Z,16Z)/16:0); PC(22:2(13Z,16Z)/16:1(9Z)); PC(22:2(13Z,16Z)/18:0); PC(22:2(13Z,16Z)/18:1(11Z)); PC(22:2(13Z,16Z)/18:1(9Z)); PC(22:2(13Z,16Z)/18:2(9Z,12Z)); PC(22:2(13Z,16Z)/18:3(6Z,9Z,12Z)); PC(22:2(13Z,16Z)/18:3(9Z,12Z,15Z)); PC(22:2(13Z,16Z)/18:4(6Z,9Z,12Z,15Z)); PC(22:2(13Z,16Z)/20:0); PC(22:2(13Z,16Z)/20:1(11Z)); PC(22:2(13Z,16Z)/20:2(11Z,14Z)); PC(22:2(13Z,16Z)/20:3(5Z,8Z,11Z)); PC(22:2(13Z,16Z)/20:3(8Z,11Z,14Z)); PC(22:2(13Z,16Z)/20:4(5Z,8Z,11Z,14Z)); PC(22:2(13Z,16Z)/20:4(8Z,11Z,14Z,17Z)); PC(22:2(13Z,16Z)/20:5(5Z,8Z,11Z,14Z,17Z)); PC(22:2(13Z,16Z)/22:0); PC(22:2(13Z,16Z)/22:1(13Z)); PC(22:2(13Z,16Z)/22:2(13Z,16Z)); PC(22:2(13Z,16Z)/22:4(7Z,10Z,13Z,16Z)); PC(22:2(13Z,16Z)/22:5(4Z,7Z,10Z,13Z,16Z)); PC(22:2(13Z,16Z)/22:5(7Z,10Z,13Z,16Z,19Z)); PC(22:2(13Z,16Z)/22:6(4Z,7Z,10Z,13Z,16Z,19Z)); PC(22:2(13Z,16Z)/24:0); PC(22:2(13Z,16Z)/24:1(15Z)); PC(22:2(13Z,16Z)/P-16:0); PC(22:2(13Z,16Z)/P-18:0); PC(22:2(13Z,16Z)/P-18:1(11Z)); PC(22:2(13Z,16Z)/P-18:1(9Z)); PC(22:4(7Z,10Z,13Z,16Z)/14:0); PC(22:4(7Z,10Z,13Z,16Z)/14:1(9Z)); PC(22:4(7Z,10Z,13Z,16Z)/15:0); PC(22:4(7Z,10Z,13Z,16Z)/16:0); PC(22:4(7Z,10Z,13Z,16Z)/16:1(9Z)); PC(22:4(7Z,10Z,13Z,16Z)/18:0); PC(22:4(7Z,10Z,13Z,16Z)/18:1(11Z)); PC(22:4(7Z,10Z,13Z,16Z)/18:1(9Z)); PC(22:4(7Z,10Z,13Z,16Z)/18:2(9Z,12Z)); PC(22:4(7Z,10Z,13Z,16Z)/18:3(6Z,9Z,12Z)); PC(22:4(7Z,10Z,13Z,16Z)/18:3(9Z,12Z,15Z)); PC(22:4(7Z,10Z,13Z,16Z)/18:4(6Z,9Z,12Z,15Z)); PC(22:4(7Z,10Z,13Z,16Z)/20:0); PC(22:4(7Z,10Z,13Z,16Z)/20:1(11Z)); PC(22:4(7Z,10Z,13Z,16Z)/20:2(11Z,14Z)); PC(22:4(7Z,10Z,13Z,16Z)/20:3(5Z,8Z,11Z)); PC(22:4(7Z,10Z,13Z,16Z)/20:3(8Z,11Z,14Z)); PC(22:4(7Z,10Z,13Z,16Z)/20:4(5Z,8Z,11Z,14Z)); PC(22:4(7Z,10Z,13Z,16Z)/20:4(8Z,11Z,14Z,17Z)); PC(22:4(7Z,10Z,13Z,16Z)/20:5(5Z,8Z,11Z,14Z,17Z)); PC(22:4(7Z,10Z,13Z,16Z)/22:0); PC(22:4(7Z,10Z,13Z,16Z)/22:1(13Z)); PC(22:4(7Z,10Z,13Z,16Z)/22:2(13Z,16Z)); PC(22:4(7Z,10Z,13Z,16Z)/22:4(7Z,10Z,13Z,16Z)); PC(22:4(7Z,10Z,13Z,16Z)/22:5(4Z,7Z,10Z,13Z,16Z)); PC(22:4(7Z,10Z,13Z,16Z)/22:5(7Z,10Z,13Z,16Z,19Z)); PC(22:4(7Z,10Z,13Z,16Z)/22:6(4Z,7Z,10Z,13Z,16Z,19Z)); PC(22:4(7Z,10Z,13Z,16Z)/24:0); PC(22:4(7Z,10Z,13Z,16Z)/24:1(15Z)); PC(22:4(7Z,10Z,13Z,16Z)/P-16:0); PC(22:4(7Z,10Z,13Z,16Z)/P-18:0); PC(22:4(7Z,10Z,13Z,16Z)/P-18:1(11Z)); PC(22:4(7Z,10Z,13Z,16Z)/P-18:1(9Z)); PC(22:5(4Z,7Z,10Z,13Z,16Z)/14:0); PC(22:5(4Z,7Z,10Z,13Z,16Z)/14:1(9Z)); PC(22:5(4Z,7Z,10Z,13Z,16Z)/15:0); PC(22:5(4Z,7Z,10Z,13Z,16Z)/16:0); PC(22:5(4Z,7Z,10Z,13Z,16Z)/16:1(9Z)); PC(22:5(4Z,7Z,10Z,13Z,16Z)/18:0); PC(22:5(4Z,7Z,10Z,13Z,16Z)/18:1(11Z)); PC(22:5(4Z,7Z,10Z,13Z,16Z)/18:1(9Z)); PC(22:5(4Z,7Z,10Z,13Z,16Z)/18:2(9Z,12Z)); PC(22:5(4Z,7Z,10Z,13Z,16Z)/18:3(6Z,9Z,12Z)); PC(22:5(4Z,7Z,10Z,13Z,16Z)/18:3(9Z,12Z,15Z)); PC(22:5(4Z,7Z,10Z,13Z,16Z)/18:4(6Z,9Z,12Z,15Z)); PC(22:5(4Z,7Z,10Z,13Z,16Z)/20:0); PC(22:5(4Z,7Z,10Z,13Z,16Z)/20:1(11Z)); PC(22:5(4Z,7Z,10Z,13Z,16Z)/20:2(11Z,14Z)); PC(22:5(4Z,7Z,10Z,13Z,16Z)/20:3(5Z,8Z,11Z)); PC(22:5(4Z,7Z,10Z,13Z,16Z)/20:3(8Z,11Z,14Z)); PC(22:5(4Z,7Z,10Z,13Z,16Z)/20:4(5Z,8Z,11Z,14Z)); PC(22:5(4Z,7Z,10Z,13Z,16Z)/20:4(8Z,11Z,14Z,17Z)); PC(22:5(4Z,7Z,10Z,13Z,16Z)/20:5(5Z,8Z,11Z,14Z,17Z)); PC(22:5(4Z,7Z,10Z,13Z,16Z)/22:0); PC(22:5(4Z,7Z,10Z,13Z,16Z)/22:1(13Z)); PC(22:5(4Z,7Z,10Z,13Z,16Z)/22:2(13Z,16Z)); PC(22:5(4Z,7Z,10Z,13Z,16Z)/22:4(7Z,10Z,13Z,16Z)); PC(22:5(4Z,7Z,10Z,13Z,16Z)/22:5(4Z,7Z,10Z,13Z,16Z)); PC(22:5(4Z,7Z,10Z,13Z,16Z)/22:5(7Z,10Z,13Z,16Z,19Z)); PC(22:5(4Z,7Z,10Z,13Z,16Z)/22:6(4Z,7Z,10Z,13Z,16Z,19Z)); PC(22:5(4Z,7Z,10Z,13Z,16Z)/24:0); PC(22:5(4Z,7Z,10Z,13Z,16Z)/24:1(15Z)); PC(22:5(4Z,7Z,10Z,13Z,16Z)/P-16:0); PC(22:5(4Z,7Z,10Z,13Z,16Z)/P-18:0); PC(22:5(4Z,7Z,10Z,13Z,16Z)/P-18:1(11Z)); PC(22:5(4Z,7Z,10Z,13Z,16Z)/P-18:1(9Z)); PC(22:5(7Z,10Z,13Z,16Z,19Z)/14:0); PC(22:5(7Z,10Z,13Z,16Z,19Z)/14:1(9Z)); PC(22:5(7Z,10Z,13Z,16Z,19Z)/15:0); PC(22:5(7Z,10Z,13Z,16Z,19Z)/16:0); PC(22:5(7Z,10Z,13Z,16Z,19Z)/16:1(9Z)); PC(22:5(7Z,10Z,13Z,16Z,19Z)/18:0); PC(22:5(7Z,10Z,13Z,16Z,19Z)/18:1(11Z)); PC(22:5(7Z,10Z,13Z,16Z,19Z)/18:1(9Z)); PC(22:5(7Z,10Z,13Z,16Z,19Z)/18:2(9Z,12Z)); PC(22:5(7Z,10Z,13Z,16Z,19Z)/18:3(6Z,9Z,12Z)); PC(22:5(7Z,10Z,13Z,16Z,19Z)/18:3(9Z,12Z,15Z)); PC(22:5(7Z,10Z,13Z,16Z,19Z)/18:4(6Z,9Z,12Z,15Z)); PC(22:5(7Z,10Z,13Z,16Z,19Z)/20:0); PC(22:5(7Z,10Z,13Z,16Z,19Z)/20:1(11Z)); PC(22:5(7Z,10Z,13Z,16Z,19Z)/20:2(11Z,14Z)); PC(22:5(7Z,10Z,13Z,16Z,19Z)/20:3(5Z,8Z,11Z)); PC(22:5(7Z,10Z,13Z,16Z,19Z)/20:3(8Z,11Z,14Z)); PC(22:5(7Z,10Z,13Z,16Z,19Z)/20:4(5Z,8Z,11Z,14Z)); PC(22:5(7Z,10Z,13Z,16Z,19Z)/20:4(8Z,11Z,14Z,17Z)); PC(22:5(7Z,10Z,13Z,16Z,19Z)/20:5(5Z,8Z,11Z,14Z,17Z)); PC(22:5(7Z,10Z,13Z,16Z,19Z)/22:0); PC(22:5(7Z,10Z,13Z,16Z,19Z)/22:1(13Z)); PC(22:5(7Z,10Z,13Z,16Z,19Z)/22:2(13Z,16Z)); PC(22:5(7Z,10Z,13Z,16Z,19Z)/22:4(7Z,10Z,13Z,16Z)); PC(22:5(7Z,10Z,13Z,16Z,19Z)/22:5(4Z,7Z,10Z,13Z,16Z)); PC(22:5(7Z,10Z,13Z,16Z,19Z)/22:5(7Z,10Z,13Z,16Z,19Z)); PC(22:5(7Z,10Z,13Z,16Z,19Z)/22:6(4Z,7Z,10Z,13Z,16Z,19Z)); PC(22:5(7Z,10Z,13Z,16Z,19Z)/24:0); PC(22:5(7Z,10Z,13Z,16Z,19Z)/24:1(15Z)); PC(22:5(7Z,10Z,13Z,16Z,19Z)/P-16:0); PC(22:5(7Z,10Z,13Z,16Z,19Z)/P-18:0); PC(22:5(7Z,10Z,13Z,16Z,19Z)/P-18:1(11Z)); PC(22:5(7Z,10Z,13Z,16Z,19Z)/P-18:1(9Z)); PC(22:6(4Z,7Z,10Z,13Z,16Z,19Z)/14:0); PC(22:6(4Z,7Z,10Z,13Z,16Z,19Z)/14:1(9Z)); PC(22:6(4Z,7Z,10Z,13Z,16Z,19Z)/15:0); PC(22:6(4Z,7Z,10Z,13Z,16Z,19Z)/16:0); PC(22:6(4Z,7Z,10Z,13Z,16Z,19Z)/16:1(9Z)); PC(22:6(4Z,7Z,10Z,13Z,16Z,19Z)/18:0); PC(22:6(4Z,7Z,10Z,13Z,16Z,19Z)/18:1(11Z)); PC(22:6(4Z,7Z,10Z,13Z,16Z,19Z)/18:1(9Z)); PC(22:6(4Z,7Z,10Z,13Z,16Z,19Z)/18:2(9Z,12Z)); PC(22:6(4Z,7Z,10Z,13Z,16Z,19Z)/18:3(6Z,9Z,12Z)); PC(22:6(4Z,7Z,10Z,13Z,16Z,19Z)/18:3(9Z,12Z,15Z)); PC(22:6(4Z,7Z,10Z,13Z,16Z,19Z)/18:4(6Z,9Z,12Z,15Z)); PC(22:6(4Z,7Z,10Z,13Z,16Z,19Z)/20:0); PC(22:6(4Z,7Z,10Z,13Z,16Z,19Z)/20:1(11Z)); PC(22:6(4Z,7Z,10Z,13Z,16Z,19Z)/20:2(11Z,14Z)); PC(22:6(4Z,7Z,10Z,13Z,16Z,19Z)/20:3(5Z,8Z,11Z)); PC(22:6(4Z,7Z,10Z,13Z,16Z,19Z)/20:3(8Z,11Z,14Z)); PC(22:6(4Z,7Z,10Z,13Z,16Z,19Z)/20:4(5Z,8Z,11Z,14Z)); PC(22:6(4Z,7Z,10Z,13Z,16Z,19Z)/20:4(8Z,11Z,14Z,17Z)); PC(22:6(4Z,7Z,10Z,13Z,16Z,19Z)/20:5(5Z,8Z,11Z,14Z,17Z)); PC(22:6(4Z,7Z,10Z,13Z,16Z,19Z)/22:0); PC(22:6(4Z,7Z,10Z,13Z,16Z,19Z)/22:1(13Z)); PC(22:6(4Z,7Z,10Z,13Z,16Z,19Z)/22:2(13Z,16Z)); PC(22:6(4Z,7Z,10Z,13Z,16Z,19Z)/22:4(7Z,10Z,13Z,16Z)); PC(22:6(4Z,7Z,10Z,13Z,16Z,19Z)/22:5(4Z,7Z,10Z,13Z,16Z)); PC(22:6(4Z,7Z,10Z,13Z,16Z,19Z)/22:5(7Z,10Z,13Z,16Z,19Z)); PC(22:6(4Z,7Z,10Z,13Z,16Z,19Z)/22:6(4Z,7Z,10Z,13Z,16Z,19Z)); PC(22:6(4Z,7Z,10Z,13Z,16Z,19Z)/24:0); PC(22:6(4Z,7Z,10Z,13Z,16Z,19Z)/24:1(15Z)); PC(22:6(4Z,7Z,10Z,13Z,16Z,19Z)/P-16:0); PC(22:6(4Z,7Z,10Z,13Z,16Z,19Z)/P-18:0); PC(22:6(4Z,7Z,10Z,13Z,16Z,19Z)/P-18:1(11Z)); PC(22:6(4Z,7Z,10Z,13Z,16Z,19Z)/P-18:1(9Z)); PC(24:0/14:0); PC(24:0/14:1(9Z)); PC(24:0/15:0); PC(24:0/16:0); PC(24:0/16:1(9Z)); PC(24:0/18:0); PC(24:0/18:1(11Z)); PC(24:0/18:1(9Z)); PC(24:0/18:2(9Z,12Z)); PC(24:0/18:3(6Z,9Z,12Z)); PC(24:0/18:3(9Z,12Z,15Z)); PC(24:0/18:4(6Z,9Z,12Z,15Z)); PC(24:0/20:0); PC(24:0/20:1(11Z)); PC(24:0/20:2(11Z,14Z)); PC(24:0/20:3(5Z,8Z,11Z)); PC(24:0/20:3(8Z,11Z,14Z)); PC(24:0/20:4(5Z,8Z,11Z,14Z)); PC(24:0/20:4(8Z,11Z,14Z,17Z)); PC(24:0/20:5(5Z,8Z,11Z,14Z,17Z)); PC(24:0/22:0); PC(24:0/22:1(13Z)); PC(24:0/22:2(13Z,16Z)); PC(24:0/22:4(7Z,10Z,13Z,16Z)); PC(24:0/22:5(4Z,7Z,10Z,13Z,16Z)); PC(24:0/22:5(7Z,10Z,13Z,16Z,19Z)); PC(24:0/22:6(4Z,7Z,10Z,13Z,16Z,19Z)); PC(24:0/24:0); PC(24:0/24:1(15Z)); PC(24:0/P-16:0); PC(24:0/P-18:0); PC(24:0/P-18:1(11Z)); PC(24:0/P-18:1(9Z)); PC(24:1(15Z)/14:0); PC(24:1(15Z)/14:1(9Z)); PC(24:1(15Z)/15:0); PC(24:1(15Z)/16:0); PC(24:1(15Z)/16:1(9Z)); PC(24:1(15Z)/18:0); PC(24:1(15Z)/18:1(11Z)); PC(24:1(15Z)/18:1(9Z)); PC(24:1(15Z)/18:2(9Z,12Z)); PC(24:1(15Z)/18:3(6Z,9Z,12Z)); PC(24:1(15Z)/18:3(9Z,12Z,15Z)); PC(24:1(15Z)/18:4(6Z,9Z,12Z,15Z)); PC(24:1(15Z)/20:0); PC(24:1(15Z)/20:1(11Z)); PC(24:1(15Z)/20:2(11Z,14Z)); PC(24:1(15Z)/20:3(5Z,8Z,11Z)); PC(24:1(15Z)/20:3(8Z,11Z,14Z)); PC(24:1(15Z)/20:4(5Z,8Z,11Z,14Z)); PC(24:1(15Z)/20:4(8Z,11Z,14Z,17Z)); PC(24:1(15Z)/20:5(5Z,8Z,11Z,14Z,17Z)); PC(24:1(15Z)/22:0); PC(24:1(15Z)/22:1(13Z)); PC(24:1(15Z)/22:2(13Z,16Z)); PC(24:1(15Z)/22:4(7Z,10Z,13Z,16Z)); PC(24:1(15Z)/22:5(4Z,7Z,10Z,13Z,16Z)); PC(24:1(15Z)/22:5(7Z,10Z,13Z,16Z,19Z)); PC(24:1(15Z)/22:6(4Z,7Z,10Z,13Z,16Z,19Z)); PC(24:1(15Z)/24:0); PC(24:1(15Z)/24:1(15Z)); PC(24:1(15Z)/P-16:0); PC(24:1(15Z)/P-18:0); PC(24:1(15Z)/P-18:1(11Z)); PC(24:1(15Z)/P-18:1(9Z)); Calcium; PC(20:3(8Z,11Z,14Z)/20:1(11Z)); PC(22:1(13Z)/18:1(11Z)); PC(P-16:0/14:0); PC(P-16:0/14:1(9Z)); PC(P-16:0/15:0); PC(P-16:0/16:0); PC(P-16:0/16:1(9Z)); PC(P-16:0/18:0); PC(P-16:0/18:1(11Z)); PC(P-16:0/18:1(9Z)); PC(P-16:0/18:2(9Z,12Z)); PC(P-16:0/18:3(6Z,9Z,12Z)); PC(P-16:0/18:3(9Z,12Z,15Z)); PC(P-16:0/18:4(6Z,9Z,12Z,15Z)); PC(P-16:0/20:0); PC(P-16:0/20:1(11Z)); PC(P-16:0/20:2(11Z,14Z)); PC(P-16:0/20:3(5Z,8Z,11Z)); PC(P-16:0/20:3(8Z,11Z,14Z)); PC(P-16:0/20:4(5Z,8Z,11Z,14Z)); PC(P-16:0/20:4(8Z,11Z,14Z,17Z)); PC(P-16:0/20:5(5Z,8Z,11Z,14Z,17Z)); PC(P-16:0/22:0); PC(P-16:0/22:1(13Z)); PC(P-16:0/22:2(13Z,16Z)); PC(P-16:0/22:4(7Z,10Z,13Z,16Z)); PC(P-16:0/22:5(4Z,7Z,10Z,13Z,16Z)); PC(P-16:0/22:5(7Z,10Z,13Z,16Z,19Z)); PC(P-16:0/22:6(4Z,7Z,10Z,13Z,16Z,19Z)); PC(P-16:0/24:0); PC(P-16:0/24:1(15Z)); PC(P-16:0/P-16:0); PC(P-16:0/P-18:1(11Z)); PC(P-16:0/P-18:1(9Z)); PC(P-18:0/14:0); PC(P-18:0/14:1(9Z)); PC(P-18:0/15:0); PC(P-18:0/16:0); PC(P-18:0/16:1(9Z)); PC(P-18:0/18:0); PC(P-18:0/18:1(11Z)); PC(P-18:0/18:1(9Z)); PC(P-18:0/18:2(9Z,12Z)); PC(P-18:0/18:3(6Z,9Z,12Z)); PC(P-18:0/18:3(9Z,12Z,15Z)); PC(P-18:0/18:4(6Z,9Z,12Z,15Z)); PC(P-18:0/20:0); PC(P-18:0/20:1(11Z)); PC(P-18:0/20:2(11Z,14Z)); PC(P-18:0/20:3(5Z,8Z,11Z)); PC(P-18:0/20:3(8Z,11Z,14Z)); PC(P-18:0/20:4(5Z,8Z,11Z,14Z)); PC(P-18:0/20:4(8Z,11Z,14Z,17Z)); PC(P-18:0/20:5(5Z,8Z,11Z,14Z,17Z)); PC(P-18:0/22:0); PC(P-18:0/22:1(13Z)); PC(P-18:0/22:2(13Z,16Z)); PC(P-18:0/22:4(7Z,10Z,13Z,16Z)); PC(P-18:0/22:5(4Z,7Z,10Z,13Z,16Z)); PC(P-18:0/22:5(7Z,10Z,13Z,16Z,19Z)); PC(P-18:0/22:6(4Z,7Z,10Z,13Z,16Z,19Z)); PC(P-18:0/24:0); PC(P-18:0/24:1(15Z)); PC(P-18:0/P-18:1(11Z)); PC(P-18:0/P-18:1(9Z)); PC(P-18:1(11Z)/14:0); PC(P-18:1(11Z)/14:1(9Z)); PC(P-18:1(11Z)/15:0); PC(P-18:1(11Z)/16:0); PC(P-18:1(11Z)/16:1(9Z)); PC(P-18:1(11Z)/18:0); PC(P-18:1(11Z)/18:1(11Z)); PC(P-18:1(11Z)/18:1(9Z)); PC(P-18:1(11Z)/18:2(9Z,12Z)); PC(P-18:1(11Z)/18:3(6Z,9Z,12Z)); PC(P-18:1(11Z)/18:3(9Z,12Z,15Z)); PC(P-18:1(11Z)/18:4(6Z,9Z,12Z,15Z)); PC(P-18:1(11Z)/20:0); PC(P-18:1(11Z)/20:1(11Z)); PC(P-18:1(11Z)/20:2(11Z,14Z)); PC(P-18:1(11Z)/20:3(5Z,8Z,11Z)); PC(P-18:1(11Z)/20:3(8Z,11Z,14Z)); PC(P-18:1(11Z)/20:4(5Z,8Z,11Z,14Z)); PC(P-18:1(11Z)/20:4(8Z,11Z,14Z,17Z)); PC(P-18:1(11Z)/20:5(5Z,8Z,11Z,14Z,17Z)); PC(P-18:1(11Z)/22:0); PC(P-18:1(11Z)/22:1(13Z)); PC(P-18:1(11Z)/22:2(13Z,16Z)); PC(P-18:1(11Z)/22:4(7Z,10Z,13Z,16Z)); PC(P-18:1(11Z)/22:5(4Z,7Z,10Z,13Z,16Z)); PC(P-18:1(11Z)/22:5(7Z,10Z,13Z,16Z,19Z)); PC(P-18:1(11Z)/22:6(4Z,7Z,10Z,13Z,16Z,19Z)); PC(P-18:1(11Z)/24:0); PC(P-18:1(11Z)/24:1(15Z)); PC(P-18:1(11Z)/P-16:0); PC(P-18:1(11Z)/P-18:0); PC(P-18:1(11Z)/P-18:1(11Z)); PC(P-18:1(11Z)/P-18:1(9Z)); PC(P-18:1(9Z)/14:0); PC(P-18:1(9Z)/14:1(9Z)); PC(P-18:1(9Z)/15:0); PC(P-18:1(9Z)/16:0); PC(P-18:1(9Z)/16:1(9Z)); PC(P-18:1(9Z)/18:0); PC(P-18:1(9Z)/18:1(11Z)); PC(P-18:1(9Z)/18:1(9Z)); PC(P-18:1(9Z)/18:2(9Z,12Z)); PC(P-18:1(9Z)/18:3(6Z,9Z,12Z)); PC(P-18:1(9Z)/18:3(9Z,12Z,15Z)); PC(P-18:1(9Z)/18:4(6Z,9Z,12Z,15Z)); PC(P-18:1(9Z)/20:0); PC(P-18:1(9Z)/20:1(11Z)); PC(P-18:1(9Z)/20:2(11Z,14Z)); PC(P-18:1(9Z)/20:3(5Z,8Z,11Z)); PC(P-18:1(9Z)/20:3(8Z,11Z,14Z)); PC(P-18:1(9Z)/20:4(5Z,8Z,11Z,14Z)); PC(P-18:1(9Z)/20:4(8Z,11Z,14Z,17Z)); PC(P-18:1(9Z)/20:5(5Z,8Z,11Z,14Z,17Z)); PC(P-18:1(9Z)/22:0); PC(P-18:1(9Z)/22:1(13Z)); PC(P-18:1(9Z)/22:2(13Z,16Z)); PC(P-18:1(9Z)/22:4(7Z,10Z,13Z,16Z)); PC(P-18:1(9Z)/22:5(4Z,7Z,10Z,13Z,16Z)); PC(P-18:1(9Z)/22:5(7Z,10Z,13Z,16Z,19Z)); PC(P-18:1(9Z)/22:6(4Z,7Z,10Z,13Z,16Z,19Z)); PC(P-18:1(9Z)/24:0); PC(P-18:1(9Z)/24:1(15Z)); PC(P-18:1(9Z)/P-16:0); PC(P-18:1(9Z)/P-18:0); PC(P-18:1(9Z)/P-18:1(11Z)); PC(P-18:1(9Z)/P-18:1(9Z)); Linoleic acid; Arachidonic acid; alpha-Linolenic acid; Water; LysoPC(18:1(9Z)/0:0); PE(14:0/14:0); PE(14:0/14:1(9Z)); PE(14:0/15:0); PE(14:0/16:0); PE(14:0/16:1(9Z)); PE(14:0/18:0); PE(14:0/18:1(11Z)); PE(14:0/18:1(9Z)); PE(14:0/18:2(9Z,12Z)); PE(14:0/18:3(6Z,9Z,12Z)); PE(14:0/18:3(9Z,12Z,15Z)); PE(14:0/18:4(6Z,9Z,12Z,15Z)); PE(14:0/20:0); PE(14:0/20:1(11Z)); PE(14:0/20:2(11Z,14Z)); PE(14:0/20:3(5Z,8Z,11Z)); PE(14:0/20:3(8Z,11Z,14Z)); PE(14:0/20:4(5Z,8Z,11Z,14Z)); PE(14:0/20:4(8Z,11Z,14Z,17Z)); PE(14:0/20:5(5Z,8Z,11Z,14Z,17Z)); PE(14:0/22:0); PE(14:0/22:1(13Z)); PE(14:0/22:2(13Z,16Z)); PE(14:0/22:4(7Z,10Z,13Z,16Z)); PE(14:0/22:5(4Z,7Z,10Z,13Z,16Z)); PE(14:0/22:5(7Z,10Z,13Z,16Z,19Z)); PE(14:0/22:6(4Z,7Z,10Z,13Z,16Z,19Z)); PE(14:0/24:0); PE(14:0/24:1(15Z)); PE(14:0/P-16:0); PE(14:0/P-18:0); PE(14:0/P-18:1(11Z)); PE(14:0/P-18:1(9Z)); PE(14:1(9Z)/14:0); PE(14:1(9Z)/14:1(9Z)); PE(14:1(9Z)/15:0); PE(14:1(9Z)/16:0); PE(14:1(9Z)/16:1(9Z)); PE(14:1(9Z)/18:0); PE(14:1(9Z)/18:1(11Z)); PE(14:1(9Z)/18:1(9Z)); PE(14:1(9Z)/18:2(9Z,12Z)); PE(14:1(9Z)/18:3(6Z,9Z,12Z)); PE(14:1(9Z)/18:3(9Z,12Z,15Z)); PE(14:1(9Z)/18:4(6Z,9Z,12Z,15Z)); PE(14:1(9Z)/20:0); PE(14:1(9Z)/20:1(11Z)); PE(14:1(9Z)/20:2(11Z,14Z)); PE(14:1(9Z)/20:3(5Z,8Z,11Z)); PE(14:1(9Z)/20:3(8Z,11Z,14Z)); PE(14:1(9Z)/20:4(5Z,8Z,11Z,14Z)); PE(14:1(9Z)/20:4(8Z,11Z,14Z,17Z)); PE(14:1(9Z)/20:5(5Z,8Z,11Z,14Z,17Z)); PE(14:1(9Z)/22:0); PE(14:1(9Z)/22:1(13Z)); PE(14:1(9Z)/22:2(13Z,16Z)); PE(14:1(9Z)/22:4(7Z,10Z,13Z,16Z)); PE(14:1(9Z)/22:5(4Z,7Z,10Z,13Z,16Z)); PE(14:1(9Z)/22:5(7Z,10Z,13Z,16Z,19Z)); PE(14:1(9Z)/22:6(4Z,7Z,10Z,13Z,16Z,19Z)); PE(14:1(9Z)/24:0); PE(14:1(9Z)/24:1(15Z)); PE(14:1(9Z)/P-16:0); PE(14:1(9Z)/P-18:0); PE(14:1(9Z)/P-18:1(11Z)); PE(14:1(9Z)/P-18:1(9Z)); PE(15:0/14:0); PE(15:0/14:1(9Z)); PE(15:0/15:0); PE(15:0/16:0); PE(15:0/16:1(9Z)); PE(15:0/18:0); PE(15:0/18:1(11Z)); PE(15:0/18:1(9Z)); PE(15:0/18:2(9Z,12Z)); PE(15:0/18:3(6Z,9Z,12Z)); PE(15:0/18:3(9Z,12Z,15Z)); PE(15:0/18:4(6Z,9Z,12Z,15Z)); PE(15:0/20:0); PE(15:0/20:1(11Z)); PE(15:0/20:2(11Z,14Z)); PE(15:0/20:3(5Z,8Z,11Z)); PE(15:0/20:3(8Z,11Z,14Z)); PE(15:0/20:4(5Z,8Z,11Z,14Z)); PE(15:0/20:4(8Z,11Z,14Z,17Z)); PE(15:0/20:5(5Z,8Z,11Z,14Z,17Z)); PE(15:0/22:0); PE(15:0/22:1(13Z)); PE(15:0/22:2(13Z,16Z)); PE(15:0/22:4(7Z,10Z,13Z,16Z)); PE(15:0/22:5(4Z,7Z,10Z,13Z,16Z)); PE(15:0/22:5(7Z,10Z,13Z,16Z,19Z)); PE(15:0/22:6(4Z,7Z,10Z,13Z,16Z,19Z)); PE(15:0/24:0); PE(15:0/24:1(15Z)); PE(15:0/P-16:0); PE(15:0/P-18:0); PE(15:0/P-18:1(11Z)); PE(15:0/P-18:1(9Z)); PE(16:0/14:0); PE(16:0/14:1(9Z)); PE(16:0/15:0); PE(16:0/16:0); PE(16:0/16:1(9Z)); PE(16:0/18:0); PE(16:0/18:1(11Z)); PE(16:0/18:1(9Z)); PE(16:0/18:2(9Z,12Z)); PE(16:0/18:3(6Z,9Z,12Z)); PE(16:0/18:3(9Z,12Z,15Z)); PE(16:0/18:4(6Z,9Z,12Z,15Z)); PE(16:0/20:0); PE(16:0/20:1(11Z)); PE(16:0/20:2(11Z,14Z)); PE(16:0/20:3(5Z,8Z,11Z)); PE(16:0/20:3(8Z,11Z,14Z)); PE(16:0/20:4(5Z,8Z,11Z,14Z)); PE(16:0/20:4(8Z,11Z,14Z,17Z)); PE(16:0/20:5(5Z,8Z,11Z,14Z,17Z)); PE(16:0/22:0); PE(16:0/22:1(13Z)); PE(16:0/22:2(13Z,16Z)); PE(16:0/22:4(7Z,10Z,13Z,16Z)); PE(16:0/22:5(4Z,7Z,10Z,13Z,16Z)); PE(16:0/22:5(7Z,10Z,13Z,16Z,19Z)); PE(16:0/22:6(4Z,7Z,10Z,13Z,16Z,19Z)); PE(16:0/24:0); PE(16:0/24:1(15Z)); PE(16:0/P-16:0); PE(16:0/P-18:0); PE(16:0/P-18:1(11Z)); PE(16:0/P-18:1(9Z)); PE(16:1(9Z)/14:0); PE(16:1(9Z)/14:1(9Z)); PE(16:1(9Z)/15:0); PE(16:1(9Z)/16:0); PE(16:1(9Z)/16:1(9Z)); PE(16:1(9Z)/18:0); PE(16:1(9Z)/18:1(11Z)); PE(16:1(9Z)/18:1(9Z)); PE(16:1(9Z)/18:2(9Z,12Z)); PE(16:1(9Z)/18:3(6Z,9Z,12Z)); PE(16:1(9Z)/18:3(9Z,12Z,15Z)); PE(16:1(9Z)/18:4(6Z,9Z,12Z,15Z)); PE(16:1(9Z)/20:0); PE(16:1(9Z)/20:1(11Z)); PE(16:1(9Z)/20:2(11Z,14Z)); PE(16:1(9Z)/20:3(5Z,8Z,11Z)); PE(16:1(9Z)/20:3(8Z,11Z,14Z)); PE(16:1(9Z)/20:4(5Z,8Z,11Z,14Z)); PE(16:1(9Z)/20:4(8Z,11Z,14Z,17Z)); PE(16:1(9Z)/20:5(5Z,8Z,11Z,14Z,17Z)); PE(16:1(9Z)/22:0); PE(16:1(9Z)/22:1(13Z)); PE(16:1(9Z)/22:2(13Z,16Z)); PE(16:1(9Z)/22:4(7Z,10Z,13Z,16Z)); PE(16:1(9Z)/22:5(4Z,7Z,10Z,13Z,16Z)); PE(16:1(9Z)/22:5(7Z,10Z,13Z,16Z,19Z)); PE(16:1(9Z)/22:6(4Z,7Z,10Z,13Z,16Z,19Z)); PE(16:1(9Z)/24:0); PE(16:1(9Z)/24:1(15Z)); PE(16:1(9Z)/P-16:0); PE(16:1(9Z)/P-18:0); PE(16:1(9Z)/P-18:1(11Z)); PE(16:1(9Z)/P-18:1(9Z)); PE(18:0/14:0); PE(18:0/14:1(9Z)); PE(18:0/15:0); PE(18:0/16:0); PE(18:0/16:1(9Z)); PE(18:0/18:0); PE(18:0/18:1(11Z)); PE(18:0/18:1(9Z)); PE(18:0/18:2(9Z,12Z)); PE(18:0/18:3(6Z,9Z,12Z)); PE(18:0/18:3(9Z,12Z,15Z)); PE(18:0/18:4(6Z,9Z,12Z,15Z)); PE(18:0/20:0); PE(18:0/20:1(11Z)); PE(18:0/20:2(11Z,14Z)); PE(18:0/20:3(5Z,8Z,11Z)); PE(18:0/20:3(8Z,11Z,14Z)); PE(18:0/20:4(5Z,8Z,11Z,14Z)); PE(18:0/20:4(8Z,11Z,14Z,17Z)); PE(18:0/20:5(5Z,8Z,11Z,14Z,17Z)); PE(18:0/22:0); PE(18:0/22:1(13Z)); PE(18:0/22:2(13Z,16Z)); PE(18:0/22:4(7Z,10Z,13Z,16Z)); PE(18:0/22:5(4Z,7Z,10Z,13Z,16Z)); PE(18:0/22:5(7Z,10Z,13Z,16Z,19Z)); PE(18:0/22:6(4Z,7Z,10Z,13Z,16Z,19Z)); PE(18:0/24:0); PE(18:0/24:1(15Z)); PE(18:0/P-16:0); PE(18:0/P-18:0); PE(18:0/P-18:1(11Z)); PE(18:0/P-18:1(9Z)); PE(18:1(11Z)/14:0); PE(18:1(11Z)/14:1(9Z)); PE(18:1(11Z)/15:0); PE(18:1(11Z)/16:0); PE(18:1(11Z)/16:1(9Z)); PE(18:1(11Z)/18:0); PE(18:1(11Z)/18:1(11Z)); PE(18:1(11Z)/18:1(9Z)); PE(18:1(11Z)/18:2(9Z,12Z)); PE(18:1(11Z)/18:3(6Z,9Z,12Z)); PE(18:1(11Z)/18:3(9Z,12Z,15Z)); PE(18:1(11Z)/18:4(6Z,9Z,12Z,15Z)); PE(18:1(11Z)/20:0); PE(18:1(11Z)/20:1(11Z)); PE(18:1(11Z)/20:2(11Z,14Z)); PE(18:1(11Z)/20:3(5Z,8Z,11Z)); PE(18:1(11Z)/20:3(8Z,11Z,14Z)); PE(18:1(11Z)/20:4(5Z,8Z,11Z,14Z)); PE(18:1(11Z)/20:4(8Z,11Z,14Z,17Z)); PE(18:1(11Z)/20:5(5Z,8Z,11Z,14Z,17Z)); PE(18:1(11Z)/22:0); PE(18:1(11Z)/22:1(13Z)); PE(18:1(11Z)/22:2(13Z,16Z)); PE(18:1(11Z)/22:4(7Z,10Z,13Z,16Z)); PE(18:1(11Z)/22:5(4Z,7Z,10Z,13Z,16Z)); PE(18:1(11Z)/22:5(7Z,10Z,13Z,16Z,19Z)); PE(18:1(11Z)/22:6(4Z,7Z,10Z,13Z,16Z,19Z)); PE(18:1(11Z)/24:0); PE(18:1(11Z)/24:1(15Z)); PE(18:1(11Z)/P-16:0); PE(18:1(11Z)/P-18:0); PE(18:1(11Z)/P-18:1(11Z)); PE(18:1(11Z)/P-18:1(9Z)); PE(18:1(9Z)/14:0); PE(18:1(9Z)/14:1(9Z)); PE(18:1(9Z)/15:0); PE(18:1(9Z)/16:0); PE(18:1(9Z)/16:1(9Z)); PE(18:1(9Z)/18:0); PE(18:1(9Z)/18:1(11Z)); PE(18:1(9Z)/18:1(9Z)); PE(18:1(9Z)/18:2(9Z,12Z)); PE(18:1(9Z)/18:3(6Z,9Z,12Z)); PE(18:1(9Z)/18:3(9Z,12Z,15Z)); PE(18:1(9Z)/18:4(6Z,9Z,12Z,15Z)); PE(18:1(9Z)/20:0); PE(18:1(9Z)/20:1(11Z)); PE(18:1(9Z)/20:2(11Z,14Z)); PE(18:1(9Z)/20:3(5Z,8Z,11Z)); PE(18:1(9Z)/20:3(8Z,11Z,14Z)); PE(18:1(9Z)/20:4(5Z,8Z,11Z,14Z)); PE(18:1(9Z)/20:4(8Z,11Z,14Z,17Z)); PE(18:1(9Z)/20:5(5Z,8Z,11Z,14Z,17Z)); PE(18:1(9Z)/22:0); PE(18:1(9Z)/22:1(13Z)); PE(18:1(9Z)/22:2(13Z,16Z)); PE(18:1(9Z)/22:4(7Z,10Z,13Z,16Z)); PE(18:1(9Z)/22:5(4Z,7Z,10Z,13Z,16Z)); PE(18:1(9Z)/22:5(7Z,10Z,13Z,16Z,19Z)); PE(18:1(9Z)/22:6(4Z,7Z,10Z,13Z,16Z,19Z)); PE(18:1(9Z)/24:0); PE(18:1(9Z)/24:1(15Z)); PE(18:1(9Z)/P-16:0); PE(18:1(9Z)/P-18:0); PE(18:1(9Z)/P-18:1(11Z)); PE(18:1(9Z)/P-18:1(9Z)); PE(18:2(9Z,12Z)/14:0); PE(18:2(9Z,12Z)/14:1(9Z)); PE(18:2(9Z,12Z)/15:0); PE(18:2(9Z,12Z)/16:0); PE(18:2(9Z,12Z)/16:1(9Z)); PE(18:2(9Z,12Z)/18:0); PE(18:2(9Z,12Z)/18:1(11Z)); PE(18:2(9Z,12Z)/18:1(9Z)); PE(18:2(9Z,12Z)/18:2(9Z,12Z)); PE(18:2(9Z,12Z)/18:3(6Z,9Z,12Z)); PE(18:2(9Z,12Z)/18:3(9Z,12Z,15Z)); PE(18:2(9Z,12Z)/18:4(6Z,9Z,12Z,15Z)); PE(18:2(9Z,12Z)/20:0); PE(18:2(9Z,12Z)/20:1(11Z)); PE(18:2(9Z,12Z)/20:2(11Z,14Z)); PE(18:2(9Z,12Z)/20:3(5Z,8Z,11Z)); PE(18:2(9Z,12Z)/20:3(8Z,11Z,14Z)); PE(18:2(9Z,12Z)/20:4(5Z,8Z,11Z,14Z)); PE(18:2(9Z,12Z)/20:4(8Z,11Z,14Z,17Z)); PE(18:2(9Z,12Z)/20:5(5Z,8Z,11Z,14Z,17Z)); PE(18:2(9Z,12Z)/22:0); PE(18:2(9Z,12Z)/22:1(13Z)); PE(18:2(9Z,12Z)/22:2(13Z,16Z)); PE(18:2(9Z,12Z)/22:4(7Z,10Z,13Z,16Z)); PE(18:2(9Z,12Z)/22:5(4Z,7Z,10Z,13Z,16Z)); PE(18:2(9Z,12Z)/22:5(7Z,10Z,13Z,16Z,19Z)); PE(18:2(9Z,12Z)/22:6(4Z,7Z,10Z,13Z,16Z,19Z)); PE(18:2(9Z,12Z)/24:0); PE(18:2(9Z,12Z)/24:1(15Z)); PE(18:2(9Z,12Z)/P-16:0); PE(18:2(9Z,12Z)/P-18:0); PE(18:2(9Z,12Z)/P-18:1(11Z)); PE(18:2(9Z,12Z)/P-18:1(9Z)); PE(18:3(6Z,9Z,12Z)/14:0); PE(18:3(6Z,9Z,12Z)/14:1(9Z)); PE(18:3(6Z,9Z,12Z)/15:0); PE(18:3(6Z,9Z,12Z)/16:0); PE(18:3(6Z,9Z,12Z)/16:1(9Z)); PE(18:3(6Z,9Z,12Z)/18:0); PE(18:3(6Z,9Z,12Z)/18:1(11Z)); PE(18:3(6Z,9Z,12Z)/18:1(9Z)); PE(18:3(6Z,9Z,12Z)/18:2(9Z,12Z)); PE(18:3(6Z,9Z,12Z)/18:3(6Z,9Z,12Z)); PE(18:3(6Z,9Z,12Z)/18:3(9Z,12Z,15Z)); PE(18:3(6Z,9Z,12Z)/18:4(6Z,9Z,12Z,15Z)); PE(18:3(6Z,9Z,12Z)/20:0); PE(18:3(6Z,9Z,12Z)/20:1(11Z)); PE(18:3(6Z,9Z,12Z)/20:2(11Z,14Z)); PE(18:3(6Z,9Z,12Z)/20:3(5Z,8Z,11Z)); PE(18:3(6Z,9Z,12Z)/20:3(8Z,11Z,14Z)); PE(18:3(6Z,9Z,12Z)/20:4(5Z,8Z,11Z,14Z)); PE(18:3(6Z,9Z,12Z)/20:4(8Z,11Z,14Z,17Z)); PE(18:3(6Z,9Z,12Z)/20:5(5Z,8Z,11Z,14Z,17Z)); PE(18:3(6Z,9Z,12Z)/22:0); PE(18:3(6Z,9Z,12Z)/22:1(13Z)); PE(18:3(6Z,9Z,12Z)/22:2(13Z,16Z)); PE(18:3(6Z,9Z,12Z)/22:4(7Z,10Z,13Z,16Z)); PE(18:3(6Z,9Z,12Z)/22:5(4Z,7Z,10Z,13Z,16Z)); PE(18:3(6Z,9Z,12Z)/22:5(7Z,10Z,13Z,16Z,19Z)); PE(18:3(6Z,9Z,12Z)/22:6(4Z,7Z,10Z,13Z,16Z,19Z)); PE(18:3(6Z,9Z,12Z)/24:0); PE(18:3(6Z,9Z,12Z)/24:1(15Z)); PE(18:3(6Z,9Z,12Z)/P-16:0); PE(18:3(6Z,9Z,12Z)/P-18:0); PE(18:3(6Z,9Z,12Z)/P-18:1(11Z)); PE(18:3(6Z,9Z,12Z)/P-18:1(9Z)); PE(18:3(9Z,12Z,15Z)/14:0); PE(18:3(9Z,12Z,15Z)/14:1(9Z)); PE(18:3(9Z,12Z,15Z)/15:0); PE(18:3(9Z,12Z,15Z)/16:0); PE(18:3(9Z,12Z,15Z)/16:1(9Z)); PE(18:3(9Z,12Z,15Z)/18:0); PE(18:3(9Z,12Z,15Z)/18:1(11Z)); PE(18:3(9Z,12Z,15Z)/18:1(9Z)); PE(18:3(9Z,12Z,15Z)/18:2(9Z,12Z)); PE(18:3(9Z,12Z,15Z)/18:3(6Z,9Z,12Z)); PE(18:3(9Z,12Z,15Z)/18:3(9Z,12Z,15Z)); PE(18:3(9Z,12Z,15Z)/18:4(6Z,9Z,12Z,15Z)); PE(18:3(9Z,12Z,15Z)/20:0); PE(18:3(9Z,12Z,15Z)/20:1(11Z)); PE(18:3(9Z,12Z,15Z)/20:2(11Z,14Z)); PE(18:3(9Z,12Z,15Z)/20:3(5Z,8Z,11Z)); PE(18:3(9Z,12Z,15Z)/20:3(8Z,11Z,14Z)); PE(18:3(9Z,12Z,15Z)/20:4(5Z,8Z,11Z,14Z)); PE(18:3(9Z,12Z,15Z)/20:4(8Z,11Z,14Z,17Z)); PE(18:3(9Z,12Z,15Z)/20:5(5Z,8Z,11Z,14Z,17Z)); PE(18:3(9Z,12Z,15Z)/22:0); PE(18:3(9Z,12Z,15Z)/22:1(13Z)); PE(18:3(9Z,12Z,15Z)/22:2(13Z,16Z)); PE(18:3(9Z,12Z,15Z)/22:4(7Z,10Z,13Z,16Z)); PE(18:3(9Z,12Z,15Z)/22:5(4Z,7Z,10Z,13Z,16Z)); PE(18:3(9Z,12Z,15Z)/22:5(7Z,10Z,13Z,16Z,19Z)); PE(18:3(9Z,12Z,15Z)/22:6(4Z,7Z,10Z,13Z,16Z,19Z)); PE(18:3(9Z,12Z,15Z)/24:0); PE(18:3(9Z,12Z,15Z)/24:1(15Z)); PE(18:3(9Z,12Z,15Z)/P-16:0); PE(18:3(9Z,12Z,15Z)/P-18:0); PE(18:3(9Z,12Z,15Z)/P-18:1(11Z)); PE(18:3(9Z,12Z,15Z)/P-18:1(9Z)); PE(18:4(6Z,9Z,12Z,15Z)/14:0); PE(18:4(6Z,9Z,12Z,15Z)/14:1(9Z)); PE(18:4(6Z,9Z,12Z,15Z)/15:0); PE(18:4(6Z,9Z,12Z,15Z)/16:0); PE(18:4(6Z,9Z,12Z,15Z)/16:1(9Z)); PE(18:4(6Z,9Z,12Z,15Z)/18:0); PE(18:4(6Z,9Z,12Z,15Z)/18:1(11Z)); PE(18:4(6Z,9Z,12Z,15Z)/18:1(9Z)); PE(18:4(6Z,9Z,12Z,15Z)/18:2(9Z,12Z)); PE(18:4(6Z,9Z,12Z,15Z)/18:3(6Z,9Z,12Z)); PE(18:4(6Z,9Z,12Z,15Z)/18:3(9Z,12Z,15Z)); PE(18:4(6Z,9Z,12Z,15Z)/18:4(6Z,9Z,12Z,15Z)); PE(18:4(6Z,9Z,12Z,15Z)/20:0); PE(18:4(6Z,9Z,12Z,15Z)/20:1(11Z)); PE(18:4(6Z,9Z,12Z,15Z)/20:2(11Z,14Z)); PE(18:4(6Z,9Z,12Z,15Z)/20:3(5Z,8Z,11Z)); PE(18:4(6Z,9Z,12Z,15Z)/20:3(8Z,11Z,14Z)); PE(18:4(6Z,9Z,12Z,15Z)/20:4(5Z,8Z,11Z,14Z)); PE(18:4(6Z,9Z,12Z,15Z)/20:4(8Z,11Z,14Z,17Z)); PE(18:4(6Z,9Z,12Z,15Z)/20:5(5Z,8Z,11Z,14Z,17Z)); PE(18:4(6Z,9Z,12Z,15Z)/22:0); PE(18:4(6Z,9Z,12Z,15Z)/22:1(13Z)); PE(18:4(6Z,9Z,12Z,15Z)/22:2(13Z,16Z)); PE(18:4(6Z,9Z,12Z,15Z)/22:4(7Z,10Z,13Z,16Z)); PE(18:4(6Z,9Z,12Z,15Z)/22:5(4Z,7Z,10Z,13Z,16Z))